A KEGG organism pathway
Organism: Bacillus pumilus MTCC B6033 (Prokaryotes > Bacteria > Bacilli > Bacillus)
Genes are placed on KEGG's reference pathway by orthology. The organism may not use every step.
Only part of this genome's gene assignments is listed here.

Reactions:
4-Chlorocatechol => 5-Chloro-2-hydroxymuconic semialdehyde. 4-Chlorocatechol + Oxygen <=> 5-Chloro-2-hydroxymuconic semialdehyde (R05406, EC 1.13.11.2). Catalysed by catechol 2,3-dioxygenase: BW16_18710.

Name of this pathway: Chlorocyclohexane and chlorobenzene degradation - Bacillus pumilus MTCC B6033
KEGG pathway bpum00361
Class: Metabolism > Xenobiotics biodegradation and metabolism
